AGORA2 Clostridium butyricum E4 str BoNT E BL5262: Exchange/demand reaction
Organism: Clostridium butyricum E4 str BoNT E BL5262
530 reactions and 127 genes.

- ATP + H2O => ADP + H+ + phosphate in the cytosol. Demand for ATP, Cytosolic, no gene assigned.
- => DNA replication in the cytosol. DNA replication, encoded by g.2662.peg.3111 and g.2662.peg.3921 and (g.2662.peg.4010 or g.2662.peg.400) and unknown gene and (g.2662.peg.3687 or g.2662.peg.1623 or g.2662.peg.2020) and g.2662.peg.4063 and (g.2662.peg.2813 or g.2662.peg.1792 or g.2662.peg.3435 or g.2662.peg.3755) and g.2662.peg.2173 and (g.2662.peg.2970 or g.2662.peg.2456 or g.2662.peg.3380 or g.2662.peg.3322) and g.2662.peg.2331 and unknown gene and g.2662.peg.379 and g.2662.peg.2990 and g.2662.peg.691 and g.2662.peg.2481 and g.2662.peg.3985 and g.2662.peg.3643 and (g.2662.peg.610 or g.2662.peg.90) and g.2662.peg.3397 and g.2662.peg.2752 and g.2662.peg.3723 and g.2662.peg.962 and g.2662.peg.582.
- => Protein biosynthesis in the cytosol. Protein biosynthesis, encoded by g.2662.peg.3693 and g.2662.peg.641 and g.2662.peg.754 and g.2662.peg.723 and g.2662.peg.680 and g.2662.peg.3252 and g.2662.peg.831 and g.2662.peg.475 and g.2662.peg.874 and g.2662.peg.859 and g.2662.peg.559 and g.2662.peg.3791 and (g.2662.peg.2276 or g.2662.peg.731) and g.2662.peg.929 and g.2662.peg.2482 and g.2662.peg.930 and g.2662.peg.979 and g.2662.peg.605 and g.2662.peg.3994 and g.2662.peg.2735 and g.2662.peg.4120 and g.2662.peg.214 and g.2662.peg.2367 and (g.2662.peg.196 or g.2662.peg.1740) and (g.2662.peg.1728 or g.2662.peg.3814) and g.2662.peg.3724 and g.2662.peg.439 and g.2662.peg.2184 and (g.2662.peg.1907 or g.2662.peg.1093) and g.2662.peg.586 and g.2662.peg.52 and g.2662.peg.3052 and g.2662.peg.935 and g.2662.peg.67 and g.2662.peg.2731 and g.2662.peg.2022 and g.2662.peg.2218 and g.2662.peg.2928 and g.2662.peg.3535 and g.2662.peg.922 and g.2662.peg.571 and g.2662.peg.839 and unknown gene and g.2662.peg.3376 and g.2662.peg.853 and g.2662.peg.742 and g.2662.peg.3292 and g.2662.peg.840 and g.2662.peg.3003 and g.2662.peg.148 and g.2662.peg.488 and g.2662.peg.525 and (g.2662.peg.1895 or g.2662.peg.642) and g.2662.peg.872 and (g.2662.peg.1684 or g.2662.peg.350) and g.2662.peg.2643 and g.2662.peg.2547 and g.2662.peg.2587 and (g.2662.peg.845 or g.2662.peg.1783) and g.2662.peg.260 and g.2662.peg.316 and g.2662.peg.2753 and g.2662.peg.482 and g.2662.peg.429 and g.2662.peg.4033 and unknown gene and (g.2662.peg.1720 or g.2662.peg.74) and g.2662.peg.3607 and g.2662.peg.461 and g.2662.peg.2638 and g.2662.peg.128 and g.2662.peg.2353 and g.2662.peg.552 and g.2662.peg.852 and g.2662.peg.2215 and g.2662.peg.328 and g.2662.peg.284.
- => RNA transcription in the cytosol. RNA transcription, encoded by (g.2662.peg.1345 or g.2662.peg.3850) and g.2662.peg.4034 and g.2662.peg.3637 and unknown gene and g.2662.peg.422 and unknown gene and (g.2662.peg.234 or g.2662.peg.2713) and g.2662.peg.2612 and g.2662.peg.155 and g.2662.peg.2397 and g.2662.peg.37 and g.2662.peg.45 and g.2662.peg.2621.
Boundary reactions, cytosol, leaves the system: 2-(Hydroxymethyl)phenol; 4-Hydroxy-benzyl alcohol; 5-deoxyribose; 5-Methylthio-D-ribose; S-Adenosyl-4-methylthio-2-oxobutanoate; glycolaldehyde; Hydroquinone; Sodium; Biotin; cardiolipin (tetratetradecanoyl, n-C14:0); cardiolipin (tetrahexadecanoyl, n-C16:0); cardiolipin (tetraoctadecanoyl, n-C18:0); cardiolipin (12-methyl-tetradecanoyl, anteiso-C15); cardiolipin (14-methyl-hexadecanoyl, anteiso-C17); cardiolipin (13-methyl-tetradecanoyl, iso-C15); cardiolipin (14-methyl-pentadecanoyl, iso-C16); cardiolipin (15-methyl-hexadecanoyl, iso-C17); 5-Deoxyadenosine; teichuronic acid (GlcA + GalNac, 45 repeating unit); [ThiS protein].
Boundary reactions, cytosol, both ways: 4,5-dihydroxy-2,3-pentanedione; Produced biomass; Peptidoglycan polymer (n-1 subunits); Sulfur; Thiocarboxy-[ThiS protein].
Boundary reactions, extracellular space, both ways: (S)-propane-1,2-diol; 1,5-Diaminopentane; 1-hydroxy S-ibuprofen; 1-hydroxy S-ibuprofen-glucuronide; 1-OH-midazolam-glucuronide; 1-OH-midazolam; 2-hydroxy-atorvastatin-acid / ortho-hydroxy-atorvastatin acid; 2-hydroxy-atorvastatin-acyl-glucuronide; 2-hydroxy-atorvastatin-lactone / ortho-hydroxy-atorvastatin lactone; 2-hydroxy-atorvastatin-lactone-glucuronide; 2-hydroxy-S-ibuprofen; 2-hydroxy S-ibuprofen-glucuronide; 2-Hydroxycarbamazepine; 2-Hydroxy Carbamazepine Glucuronide; 2-Hydroxymetronidazole; 2-Hydroxymetronidazole Glucuronide; 3-hydroxy S-ibuprofen; 3-hydroxy S-ibuprofen-glucuronide; 3-methoxy-acetaminophen; 3-Hydroxycarbamazepine; 3-Hydroxy Carbamazepine Glucuronide; 3-Hydroxydesloratadine; 3-Hydroxydesloratadine Glucuronide; 3-Hydroxy N-Desethylamiodarone (3-Hydroxy_MDEA) (M8); 3-Hydroxy N-Desethylamiodarone Glucuronide (3-Hydroxy_MDEA_Glc) (M15); 3-Hydroxymorphinan; 3-Hydroxymorphinan O-Glucuronide; 4-Aminobenzoate; 4-Dehydroxytempol; 4-Dehydroxytempol 1-O-Glucuronide; 4-OH-midazolam-glucuronide; 4-Hydroxydiclofenac; 4-Hydroxydiclofenac Glucuronide; 4-Hydroxybenzyl Ketoprofen; 4-Hydroxybenzyl Ketoprofen Glucuronide; 4-Hydroxy Levamisole (M1); 4-Hydroxy Levamisole Glucuronide; 4-Hydroxymethamphetamine; 4-Hydroxymethamphetamine Glucuronide; 4-Hydroxypropanolol; 4-Hydroxypropranolol Glucuronide; 4-Hydroxytriazolam; 4-Hydroxy Triazolam Glucuronide; 4-Hydroxyvoriconazole; 4-Hydroxyvoriconazole Glucuronide; 4-OH-midazolam; 5-Fluorouracil; 5-Hydroxy-Sulfapyridine; 5-Hydroxy-Sulfapyridine-O-Glucuronide; 5-hydroxy-fluvastatin; 5-hydroxy-fluvastatin-glucuronide; 6-beta-OH-gliclazide; 6-beta-OH-gliclazide-glucuronide; 6-hydroxy-fluvastatin; 6-hydroxy-fluvastatin-glucuronide; 7-Aminoclonazepam; 7-beta-OH-gliclazide; 7-beta-OH-gliclazide-glucuronide; 7-hydroxy-Efavirenz; 7-hydroxy-Efavirenz Glucuronide; 8,14-Dihydroxyefavirenz; 8,14-Dihydroxyefavirenz Glucuronide; 8-hydroxy-Efavirenz; 8-hydroxy-Efavirenz Glucuronide; L-cysteate(1-); N-Hydroxylated Phenacetin; N-Hydroxylated Phenacetin Glucuronide; R-6-Hydroxywarfarin; R-6-Hydroxywarfarin Glucuronate; R-7-Hydroxywarfarin; R-7-Hydroxy Warfarin Glucuronate; R-8-Hydroxywarfarin; R-8-Hydroxywarfarin Glucuronate; S-4-Hydroxywarfarin; S-4-Hydroxywarfarin Glucuronate; S-6-Hydroxywarfarin; S-6-Hydroxywarfarin Glucuronate; Tyr-194 of apo-glycogenin protein (primer for glycogen synthesis); Acetate; Acetyl 4-Aminobenzoylglycine; Acetyl 4-Aminobenzoylglycine Glucuronide; Acetaldehyde; N-acetyl-D-glucosamine; acetaminophen/ paracetamol; Acetaminophen Glucuronide; Acetaminophen glucuronide; Adenosine; Adenosylcobalamin; D-alanine; L-alanine; L-alanyl-L-aspartate; L-alanyl-L-glutamine; L-alanyl-L-glutamate; L-alanylglycine; L-alanyl-L-histidine; L-alanyl-L-leucine; L-alanyl-L-threonine; Allantoin; 4-Hydroxyalprazolam; 4-Hydroxyalprazolam Glucuronide; Alpha-Hydroxyalprazolam; Alpha-Hydroxyalprazolam Glucuronide; Desmethylalfentanil (AM14); Desmethylalfentanil Glucuronide (AM14 Glucuronide); AM1c (cyclosporine); AM1c-glucuronide (cyclosporine); N-(4-Hydroxyphenyl)Propanamide (AM5); N-(4-Hydroxyphenyl)Propanamide Glucuronide (AM5 Glucuronide); Desmethylnoralfentanil (AM6); Desmethylnoralfentanil Glucuronide (AM6 Glucuronide); Amiodarone; Carboxylamiodarone (M12); Carboxylamiodarone Glucuronide (M19); Amiodarone Glucuronide (M16); 4-Aminobenzoylglycine; 4-Aminobenzoylglycine Glucuronide; Oxidation Product Of M3 M6; Amantadine M6 Glucuronide; 7-Amino Nitrozepam; L-arabinose; Arbutin; L-asparagine; atorvastatin-acid; atorvastatin-acyl-glucuronide / G2; atorvastatin-ether-glucuronide -G1; atorvastatin-lactone; atorvastatin-lactone-ether-glucuronide / G3; (Bis-(P-Hydroxyphenyl)-Pyridyl-2-Methane; Bis-(P-Hydroxy-Phenyl)-Pyridyl-2-Methane Glucuronide; BILR 355; BILR M10; BILR M12; BILR M14; BILR M15; BILR M16; BILR M7; Bosentan; Bosentan Glucuronide; Biotin; Butyrate; butanesulfonate; benzoate; Benzoic Acid Glucuronide; calcium(2+); S-carboxy ibuprofen; S-carboxy ibuprofen glucuronide; Cob(I)alamin; Cob(II)alamin; Carbamazepine; Carbamazepine Glucuronide.
Boundary reactions, extracellular space, both ways: Cadmium; CD6168; CD6168 Glucuronide; cellobiose; L-cysteinylglycine; Chloramphenicol; Chloramphenicol 3-Glucuronide; Chloride; Celecoxib; Carboxycelecoxib; Carboxycelecoxib Glucuronide; Celecoxib Glucuronide; Clopidogrel Carboxylic Acid; Clopidogrel Acyl-Beta-D-Glucuronide; Carbon dioxide; Co2+; chromate; cerivastatin-M1; cerivastatin-M23; cytosine; Cu2+; cerivastatin-M1-glucuronide; cerivastatin-M23-glucuronide; L-cysteine; Cytidine; Clonazepam; Deaminated Amiodarone (M5); Deaminated Amiodarone Glucuronide (M14); 2-deoxyadenosine; Diclofenac; Diclofenac Acyl Glucuronide; Deoxycytidine; Di-N-Desethylamiodarone (DDEA); Di-N-Desethylamiodarone Glucuronide Conjugate (DDEA_Glc); Desmethylastemizole; Desmethylastemozole Glucuronide; Gemcitabine; 2,2-Difluorodeoxyuridine; Deoxyguanosine; Digoxin; Digoxin 16-Glucuronide; Deoxyinosine; Deleobuvir; Deleobuvir Glucuronide; 5-O-Desmethyl Donepezil; 6-O-Desmethyldonepezil; Donepezil Metabolite M11; Donepezil Metabolite M12; Donepezil Metabolite M13; Donepezil Metabolite M14; Donepezil Metabolite M9; Etravarine Dihydroxylated (M4, M5, M6); Etravarine Dihydroxylated Glucuronide; Dihydroxyvoriconazole; Dihydroxyvoriconazole Glucuronide; 2-deoxy-D-ribose; Deoxyuridine; Dextrorphan; Dextrorphan O-Glucuronide; Efavirenz; Efavirenz Glucuronide; Eltrombopag; Eltrombopag Glucuronide (M2); Eltrombopag M3 (Glucuronide Conjugate); Eltrombopag M4 (Glucuronide Conjugate); Estradiol c; 17beta-estradiol 3-glucosiduronic acid; Estriol c; 16-Glucuronide-estriol; Estrone cytosol; estrone 3-glucosiduronic acid; ethanesulfonate; Ethanol; Ezetimibe; Ezetimibe Glucuronide; 5-Fluorocytosine; Fe2+; Fe3+; Ferrichrome; Folate; Formate; D-Fructose; L-Fucose 1-phosphate; Fumarate; fluvastatin; fluvstatin-glucuronide; des-isopropyl-dihydro-fluvastatin-tetranor; des-isopropyl-dihydro-fluvastatin-tetranor-glucuronide; D-Glucose 6-phosphate; D-Galactose; galactitol; D-Galacturonate; D-Glucosamine; glucuronide-conjugate of 3-methoxy-acetaminophen; D-glucose; D-glucuronate; L-glutamine; Galantamine; Galantamine Glucuronide; L-glutamate; Glycine; Glycyl-L-asparagine; Glycyl-L-aspartate; glycine betaine; Glycerol; Glycerol 3-phosphate; Gly-Cys; Glycyl-L-glutamine; Glycyl-L-glutamate; glycogen, structure 2 (glycogenin-1,6-{7[1,4-Glc], 4[1,4-Glc]}); glycogen, structure 4 (glycogenin-1,6-{2[1,4-Glc], [1,4-Glc]}); glycogen, structure 5 (glycogenin-2[1,4-Glc]); Glycylleucine; Glycyl-L-methionine; Glycylphenylalanine; Glycylproline; Glycyl-L-tyrosine; Gemfibrozil; Gemfibrozil 1-O-Beta-Glucuronide; Gemfibrozil M1 (4-Ring Hydroxylated Metabolite); Gemfibrozil M2 (Benzyl Alcohol Metabolite); Gemfibrozil M3 (Benzoic Acid Metabolite); M3 Glucuronide; M2 Glucuronide; M1 Glucuronide; glucuronide-thiomethyl-acetaminophen conjugate; proton; Hydrogen; Water; Hydrogen sulfide; hexanesulfonate; Hg2+; Hesperetin; Hesperetin 3,7-Diglucuronide; Hesperetin 3-O-Glucuronide (Aglycone Of Hesperidin); Hesperetin 3-O-Sulfate; Hesperetin 3-O-Glucuronide 7-Sulfate; Hesperetin 7-O-Glucuronide (Aglycone Of Hesperidin); Hesperetin 7-O-Sulfate; Hesperetin 7-O-Glucuronide 3-Sulfate; Hypoxanthine; ibuprofen-S; ibuprofen acyl glucuronide; L-isoleucine; Indomethacin; Indomethacin Glucuronide; Inosine; Indinavir; Indanyl Glucuronide M1; Isethionic acid.
Boundary reactions, extracellular space, both ways: Isosorbide 5-Mononitrate; Isosorbide 5-Mononitrate 2-Beta-D-Glucuronide; potassium; Kestose (2 fru, 1 glc inulin-type fructo-oligosaccharide); Kestopentaose (4 fru, 1 glc inulin-type fructo-oligosaccharide); Kestotetraose (3 fru, 1 glc inulin-type fructo-oligosaccharide); Ketoprofen (2-(3-Benzoylphenyl)Propionic Acid); Ketoprofen Glucuronide; D-lactate; L-lactate; Lactulose; Lactose; L-leucine; Losartan-E3174/ losartan-M6; Losartan; Losartan-N1-glucuronide; Losartan-M4 (glucuronide derivative); Losartan-N2-glucuronide / Losartan-M7; L-lysine; Maltose; Maltohexaose; maltotriose; D-Mannose; D-Mannose 6-phosphate; mannotriose (beta-1,4); Midazolam; Midazolam Glucuronide; Midazolam-Glucuronide; Melibiose; methanol; D-Methionine; L-methionine; L-methionyl-L-alanine; L-Methionine Sulfoxide; magnesium; Misonidazole; Misonidazole Glucuronide; Mn2+; D-Mannitol; 3-(n-Morpholino)Propanesulfonic Acid; Menaquinone 7; Morphine; Morphine 3-Glucuronide; Morphine 6-Glucuronide; methanesulfonate; Metronidazole; Metronidazole Beta-D-Glucuronide; Nitrogen; Sodium; Nicotinate; Nitrosochloramphenicol; Ammonium; Nitrite; Nitrate; Nisoldipine (M5); Nisoldipine (M5) Glucuronide; Norverapamil; Norverapamil Glucuronide; Nitrazepam, Benzalin, Neozepam; O2; octadecanoate (n-C18:0); O-Desmethylepigalantamine; O-Desmethylepigalantamine Glucuronide; O-Desmethylgalantamine; O-Desmethylgalantamine Glucuronide; Etravarine Monohydroxylated (M1, M2, M3); Etravarine Monohydroxylated Glucuronide (M7); P-Hydroxyphenobarbital; Phenobarbital O-Glucuronide; Orotate; Lead; p-Cresol; pectins; L-phenylalanine; p-hydroxyphenylpropionic acid; 3-(3-Hydroxyphenyl)Propionate Glucuronide; Phenacetin Glucuronide; hydrogenphosphate; Pimelate; (R)-Pantothenate; Propanal; Diphosphate; L-proline; Probenecid; Probenecid Acyl Beta-D-Glucuronide; Prontosil; Prontosil Glucuronide; Propranolol; Propranolol Glucuronide; Paroxetine Mi; Paroxetine Mii; Paroxetine Mii Glucuronide; Paroxetine Mi Glucuronide; Putrescine; pitavastatin; pitavastatin-glucuronide; pravastatin; pravastatin glucuronide; Pyridoxine; Pyruvate; R406; Lactam N-Glucuronide Of R406; R529; Glucuronide R529; R788 (Fostamatinib); Raffinose; Regorafenib; regorafenib-N-ß-glucuronide; Repaglinide; Repaglinide Acyl-Beta-D-Glucuronide; D-ribose; Riboflavin; SKF 104557 (N-Despropyl Ropinirole); SKF 104557 Carbamyl Glucuronide; SKF 96990; SKF 96990 Glucuronide; Hydroxy Ropinirole; SKF 89124 Glucuronide; rosuvastatin; rosuvastatin-glucuronide; Salicin; Sb-611855 (Intermediate Of M3); Sb_Y (Intermediate Of M4); D-glucitol; SCH 488128; SCH 57871; SCH 57871 Glucuronide; Nw 1689 (N-Dealkylated Safinamide); Nw 1689 Acyl Glucuronide; Sulfathiazole; Sulfathiazole Glucuronide; simvastatin-acyl-glucuronide; 2-Sulfamoylacetylphenol; 2-Sulfamoylacetylphenol Glucuronide; simvastatin dihydroxy acid form; SN-38; SN38 glucuronide; sulfate; Spermidine; Sulfinpyrazone; Sulfinpyrazone Glucuronide; Sulfinpyrazone Sulfone; Sulfinpyrazone Sulfone Glucuronide; Sitagliptin; Sitagliptin M3 (Ether Glucuronide Conjugate Of A Hydroxylated Derivative); Sitagliptin M4 (N-Carbomyl Glucuronide Conjugate); starch, structure 1 (1,6-{7[1,4-Glc], 4[1,4-Glc]}); starch, structure 2 (1,6-{2[1,4-Glc], [1,4-Glc]}); Stachyose; Succinate.
Boundary reactions, extracellular space, both ways: Sucrose; sulfoacetate; N-(2-Methyl-3-Chlorophenyl)-Anthranilic Acid; Taurine; Troglitazone; Troglitazone Glucuronide; Thiamin; thiomethyl-sulphoxide-conjugate-acetaminophen; Thymidine; Tolfenamic Acid; Tolfenamic Acid 1A; Tolfenamic Acid 1B; Tolfenamic Acid 1X; Tolfenamic Acid 2; Tolfenamic Acid 2A; Tolfenamic Acid 3; Tolfenamic Acid 4; N-(2-Hydroxymethyl-3-Chlorophenyl)-Anthranilic Acid; N-(2-Hydroxymethyl-3-Chloro-4-Hydroxyphenyl)-Anthranilic Acid; N-(2-Formyl-3-Chlorophenyl) Anthranilic Acid; N-(2-Methyl-3- Chloro-4-Hydroxyphenyl)-Anthranilic Acid; Tolfenamic Acid M4A; N-(2-Methyl-3-Chloro-5-Hydroxyphenyl)-Anthranilic Acid; Tolfenamic Acid M5A; Tolfenamic Acid M5B; N-(2-Carboxy-3-Chlorophenyl)-Anthranilic Acid; N-(2-Methyl-3-Chloro-4-Metoxyphenyl)-Anthranilic Acid; Telmisartan; Telmisartan Glucuronide; thiomethyl-conjugate-acetaminophen; Tolcapone; Tolcapone N-Acetyl Amino Metabolite; Tolcapone N-Acetyl Amino Glucuronide; Tolcapone Amine Derivative; Tolcapone Amine Glucuronide; Tolcapone 3-Beta-D-Glucuronide; Tempol 1-O-Glucuronide And 4-O-Glucoside; Tempol 4-O-Glucoside; Tempol 4-O-Glucuronide; Tempol Hydroxylamine; Trehalose; L-tryptophan; thiomethyl-sulphoxide-acetaminophen-glucuronide; thiosulfate(2-); uracil; Urea; Uridine; L-valine; Xanthine; aldehydo-D-xylose; Zinc.